One subsystem of Lactobacillus rhamnosus CRL1505 (Tjmoutinho/Lactobacillus), a genome-scale metabolic model of Lacticaseibacillus rhamnosus: 18 reactions and 21 genes.
The model file names no subsystems; reactions are grouped by the subsystem or pathway that their identifiers have in BiGG, VMH, KEGG or MetaCyc, so a group may be only a fragment of its pathway.

1. L-ribulose-5-phosphate 4-epimerase, EC 5.1.3.4
   L-ribulose-5-phosphate <-> D-Xylulose5-phosphate  (cytosol)
   Genes: 1286405_._4_._peg_._1852

2. ATP:D-xylulose 5-phosphotransferase, EC 2.7.1.17
   ATP + D-Lyxulose <-> ADP + H+ + D-Xylulose5-phosphate  (cytosol)
   Genes: 1286405_._4_._peg_._2512

3. ATP:D-ribulose 5-phosphotransferase, EC 2.7.1.16, 2.7.1.47
   ATP + D-Ribulose <-> ADP + H+ + D-Ribulose5-phosphate  (cytosol)
   Genes: 1286405_._4_._peg_._2408 or 1286405_._4_._peg_._2409 or 1286405_._4_._peg_._3307

4. D-xylose aldose-ketose-isomerase, EC 5.3.1.5
   Xylose <-> D-Lyxulose  (cytosol)
   Genes: 1286405_._4_._peg_._263

5. UTP:alpha-D-glucose-1-phosphate uridylyltransferase, EC 2.7.7.9
   UTP + Glucose-1-phosphate <-> PPi + UDP-glucose  (cytosol)
   Genes: 1286405_._4_._peg_._232

6. rxn05122, EC 3.2.1.67
   H2O + Digalacturonate <-> 2 D-Galacturonate  (cytosol)
   Genes: 1286405_._4_._peg_._3113

7. D-Galacturonate aldose-ketose-isomerase, EC 5.3.1.12
   D-Galacturonate <-> D-Tagaturonate  (cytosol)
   Genes: 1286405_._4_._peg_._2091

8. ATP:3-dehydro-L-gulonate 6-phosphotransferase, EC 2.7.1.53
   ATP + 3-Dehydro-L-gulonate <-> ADP + H+ + 3-keto-L-gulonate-6-phosphate  (cytosol)
   Genes: 1286405_._4_._peg_._2455

9. ATP:L-xylulose 1-phosphotransferase, EC 2.7.1.5
   ATP + L-Lyxulose <-> ADP + H+ + L-Xylulose 1-phosphate  (cytosol)
   Genes: 1286405_._4_._peg_._1794 or 1286405_._4_._peg_._2455

10. L-xylulose 1-phosphate glycolaldehyde-lyase (glycerone-phosphate-forming), EC 4.1.2.19
   L-Xylulose 1-phosphate <-> Glycerone-phosphate + Glycolaldehyde  (cytosol)
   Genes: 1286405_._4_._peg_._2246

11. L-ribulose-5-phosphate 3-epimerase, EC 5.-.-.-, 5.1.3.1, 5.1.3.22
   L-ribulose-5-phosphate <-> L-Xylulose 5-phosphate  (cytosol)
   Genes: 1286405_._4_._peg_._2693 or 1286405_._4_._peg_._963

12. ATP:L-xylulose 5-phosphotransferase, EC 2.7.1.53
   ATP + L-Lyxulose <-> ADP + H+ + L-Xylulose 5-phosphate  (cytosol)
   Genes: 1286405_._4_._peg_._2455

13. D-Mannonate:NAD+ 5-oxidoreductase, EC 1.1.1.57
   NAD + D-Mannonate <-> NADH + H+ + D-Fructuronate  (cytosol)
   Genes: 1286405_._4_._peg_._2093

14. D-glucuronate aldose-ketose-isomerase, EC 5.3.1.12
   Glucuronate <-> D-Fructuronate  (cytosol)
   Genes: 1286405_._4_._peg_._2091

15. L-Arabitol:NADP+ 1-oxidoreductase, EC 1.1.1.21
   NADP + L-Lyxitol <-> NADPH + H+ + L-Arabinose  (cytosol)
   Genes: 1286405_._4_._peg_._2304

16. L-Arabinose aldose-ketose-isomerase, EC 5.3.1.4
   L-Arabinose <-> L-Ribulose  (cytosol)
   Genes: 1286405_._4_._peg_._2991 or 1286405_._4_._peg_._2371

17. D-mannonate hydro-lyase, EC 4.2.1.8
   D-Mannonate -> H2O + 2-keto-3-deoxygluconate  (cytosol)
   Genes: 1286405_._4_._peg_._2092

18. 2-Dehydro-3-deoxy-D-gluconate:NAD+ 5-oxidoreductase, EC 1.1.1.125, 1.1.1.127
   NAD + 2-keto-3-deoxygluconate <-> NADH + H+ + 2,5-Diketo-3-deoxy-D-gluconate  (cytosol)
   Genes: (1286405_._4_._peg_._1813 or 1286405_._4_._peg_._3187) or (1286405_._4_._peg_._1813 or 1286405_._4_._peg_._3187)

Genes: 1286405_._4_._peg_._2512, 1286405_._4_._peg_._1852, 1286405_._4_._peg_._2408, 1286405_._4_._peg_._2409, 1286405_._4_._peg_._3307, 1286405_._4_._peg_._2991, 1286405_._4_._peg_._2371, 1286405_._4_._peg_._263, 1286405_._4_._peg_._232, 1286405_._4_._peg_._3113, 1286405_._4_._peg_._1813, 1286405_._4_._peg_._3187, 1286405_._4_._peg_._2455, 1286405_._4_._peg_._2091, 1286405_._4_._peg_._1794, 1286405_._4_._peg_._2693, 1286405_._4_._peg_._963, 1286405_._4_._peg_._2093, 1286405_._4_._peg_._2304, 1286405_._4_._peg_._2092, 1286405_._4_._peg_._2246

Subsystem: Pentose and glucuronate interconversions